Fructose and mannose metabolism in an organism or community that the file does not name
Subsystem of 1352.14893 (emmamglass/ProbioticsAndWomensHealth), a genome-scale metabolic model of an organism or community that the file does not name. It holds 14 reactions and 58 genes.
The model file names no subsystems; reactions are grouped by the subsystem or pathway that their identifiers have in BiGG, VMH, KEGG or MetaCyc, so a group may be only a fragment of its pathway.
Gene identifiers with a prefix, such as ssb:SSUBM407_0391, appear to be sequence matches in KEGG and can belong to other species.

- beta-D-Mannose + Protein N-pros-phosphohistidine ⇌ D-mannose-6-phosphate + Protein histidine in the cytosol. Protein-N(pai)-phosphohistidine:sugar N(pai)-phosphotransferase (EC 2.7.1.69), encoded by ssb:SSUBM407_0391 or ljo:LJ_0742 or efa:EF3139 or bcir:C2I06_15495 or efc:EFAU004_01498 or efa:EF3138 or efc:EFAU004_00743 or efc:EFAU004_00745 or lpq:AF91_15385 or lalw:BTM29_03550 or efc:EFAU004_00746 or lzh:D1B17_12095 or efc:EFAU004_00744 or efc:EFAU004_00679 or eav:EH197_10260 or efc:EFAU004_00680 or eav:EH197_10255 or bcl:ABC4073 or lpk:LACPI_1487 or efu:HMPREF0351_10703 or eav:EH197_10250 or efc:EFAU004_01495.
- D-Mannose1-phosphate ⇌ D-mannose-6-phosphate in the cytosol. D-Mannose 6-phosphate 1,6-phosphomutase (EC 5.4.2.8), encoded by efn:DENG_00706.
- D-mannose-6-phosphate ⇌ 6-O-phosphonato-beta-D-fructofuranose in the cytosol. D-mannose-6-phosphate aldose-ketose-isomerase (EC 5.3.1.8), encoded by efau:EFAU085_02388.
- NAD + D-mannitol-1-phosphate ⇌ NADH + H+ + 6-O-phosphonato-beta-D-fructofuranose in the cytosol. D-Mannitol-1-Phosphate:Nad+ 5-Oxidoreductase (EC 1.1.1.140), encoded by efc:EFAU004_02315.
- ATP + D-Fructose ⇌ ADP + H+ + 6-O-phosphonato-beta-D-fructofuranose in the cytosol. ATP:D-fructose 6-phosphotransferase (EC 2.7.1.1, 2.7.1.4), encoded by efc:EFAU004_00683 or ecas:ECBG_03035 or efc:EFAU004_02555.
- D-Fructose + Protein N-pros-phosphohistidine ⇌ D-fructose-1-phosphate + Protein histidine in the cytosol. Protein-N(pai)-phosphohistidine:sugar N(pai)-phosphotransferase (EC 2.7.1.69), encoded by eft:M395_04395 or efu:HMPREF0351_11043 or efau:EFAU085_02780 or efau:EFAU085_02779 or efc:EFAU004_00699 or vbs:EGM51_02245 or efc:EFAU004_01658 or efc:EFAU004_00700 or eav:EH197_06310 or efau:EFAU085_02781 or eft:M395_04400.
- ATP + D-fructose-1-phosphate ⇌ D-fructose-1,6-bisphosphate + ADP + H+ in the cytosol. Fructose-1-Phosphate Kinase (EC 2.7.1.56), encoded by eft:M395_04390 or efc:EFAU004_01659.
- D-fructose-1-phosphate ⇌ D-Glyceraldehyde + Glycerone-phosphate in the cytosol. D-Fructose 1-phosphate D-glyceraldehyde-3-phosphate-lyase (EC 4.1.2.13), encoded by efc:EFAU004_00695 or eft:M395_01670 or efc:EFAU004_00701.
- L-Fuculose1-phosphate ⇌ L-Lactaldehyde + Glycerone-phosphate in the cytosol. L-Fuculose-1-Phosphate Lactaldehyde-Lyase (EC 4.1.2.17), encoded by efc:EFAU004_01255.
- Sorbitol + Protein N-pros-phosphohistidine ⇌ D-mannitol-1-phosphate + Protein histidine in the cytosol. Protein-N(pai)-phosphohistidine:sugar N(pai)-phosphotransferase (EC 2.7.1.69), encoded by efc:EFAU004_01519 or efc:EFAU004_01520 or efau:EFAU085_02397 or efc:EFAU004_01517.
- NAD + D-mannitol-1-phosphate ⇌ NADH + H+ + D-fructose-6-phosphate in the cytosol. D-sorbitol-6-phosphate:NAD 2-oxidoreductase (EC 1.1.1.140), encoded by efc:EFAU004_01523.
- D-Mannitol + Protein N-pros-phosphohistidine ⇌ 1-O-phosphonato-D-mannitol + Protein histidine in the cytosol. Protein-N(pai)-phosphohistidine:sugar N(pai)-phosphotransferase (EC 2.7.1.69), encoded by efau:EFAU085_02382 or efc:EFAU004_02316 or efau:EFAU085_02387 or efau:EFAU085_02385 or dat:HRM2_08670.
- Levan + H2O ⇌ D-Fructose in the cytosol. beta-D-Fructan fructohydrolase (EC 3.2.1.80), encoded by lpap:LBPC_0342 or marf:CJ739_2575.
- GTP + D-Mannose1-phosphate → PPi + GDP-mannose in the cytosol. Mannose-1-Phosphate Guanylyltransferase (EC 2.7.7.13), encoded by ful:C4N20_04100.